iJN1463_naringenin_mod (SBGlab/introduccion_a_FLYCOP): Glycolysis / Gluconeogenesis
Organism: Pseudomonas putida KT2440
14 reactions and 20 genes.
The model file names no subsystems; reactions are grouped by the subsystem or pathway that their identifiers have in BiGG, VMH, KEGG or MetaCyc, so a group may be only a fragment of its pathway.

- D-Glycerate 2-phosphate <-> H2O + Phosphoenolpyruvate in the cytosol. Enolase (EC 4.2.1.11), encoded by PP_1612.
- ADP + H+ + Phosphoenolpyruvate -> ATP + Pyruvate in the cytosol. Pyruvate kinase (EC 2.7.1.40), encoded by PP_4301 or PP_1362.
- CoA + NAD+ + Pyruvate -> Acetyl-CoA + CO2 + NADH in the cytosol. Pyruvate dehydrogenase (EC 1.2.1, 1.2.1.51, 1.2.4.1), encoded by (PP_0339 and PP_0338 and PP_4187) or (PP_0339 and PP_0338 and PP_5366).
- ATP + H2O + Pyruvate -> AMP + 2 H+ + Phosphate + Phosphoenolpyruvate in the cytosol. Phosphoenolpyruvate synthase (EC 2.7.9.2), encoded by PP_2082.
- D-Fructose 1,6-bisphosphate <-> Glyceraldehyde 3-phosphate + Dihydroxyacetone phosphate in the cytosol. Fructose-bisphosphate aldolase (EC 4.1.2.13), encoded by PP_4960.
- Dihydroxyacetone phosphate <-> Glyceraldehyde 3-phosphate in the cytosol. Triose-phosphate isomerase (EC 5.3.1.1), encoded by PP_4715.
- Glyceraldehyde 3-phosphate + NAD+ + Phosphate <-> 3-Phospho-D-glyceroyl phosphate + H+ + NADH in the cytosol. Glyceraldehyde-3-phosphate dehydrogenase (EC 1.2.1.12, 1.2.1.59), encoded by PP_1009 or PP_2149.
- 3-Phospho-D-glycerate + ATP <-> 3-Phospho-D-glyceroyl phosphate + ADP in the cytosol. Phosphoglycerate kinase (EC 2.7.2.3), encoded by PP_4963.
- 3-Phospho-D-glyceroyl phosphate + H+ + NADPH <-> Glyceraldehyde 3-phosphate + NADP+ + Phosphate in the cytosol. Glyceraldehyde-3-phosphate dehydrogenase (NAD(P)+) (phosphorylating) (EC 1.2.1.13, 1.2.1.59), encoded by PP_0665 or PP_3443.
- D-Fructose 1,6-bisphosphate + H2O -> D-Fructose 6-phosphate + Phosphate in the cytosol. Fructose-bisphosphatase (EC 3.1.3.11), encoded by PP_5040.
- D-Glucose 6-phosphate <-> D-Fructose 6-phosphate in the cytosol. Glucose-6-phosphate isomerase (EC 5.3.1.9), encoded by PP_1808 or PP_4701.
- ATP + D-Glucose 1-phosphate + H+ -> ADPglucose + Diphosphate in the cytosol. Glucose-1-phosphate adenylyltransferase (EC 2.7.7.27), no gene assigned.
- ATP + D-Glucose -> ADP + D-Glucose 6-phosphate + H+ in the cytosol. Hexokinase (D-glucose:ATP) (EC 2.7.1.1, 2.7.1.2), encoded by PP_1011.
- D-Glycerate 2-phosphate <-> 3-Phospho-D-glycerate in the cytosol. Phosphoglycerate mutase (EC 5.4.2.1, 5.4.2.11, 5.4.2.12), encoded by PP_5056.